Leaf187 (apachecolab/GEM-Generation-Pipeline): Tryptophan metabolism
Organism: an organism or community that the file does not name
14 reactions and 17 genes.

- 2 Acetyl-CoA <=> Acetoacetyl-CoA + CoA in the cytosol. Acetyl-CoA C-acetyltransferase (EC 2.3.1.9), encoded by WP_055967235.1 or WP_055970170.1.
- Acetoacetyl-CoA + H+ + NADH <=> S 3 Hydroxybutyryl CoA + NAD+ in the cytosol. 3 hydroxyacyl CoA dehydrogenase  acetoacetyl CoA (EC 1.1.1.35), encoded by WP_055968858.1 or WP_055970167.1.
- Chorismate + L-Glutamine => Anthranilate + L-Glutamate + H+ + Pyruvate in the cytosol. Anthranilate synthase (EC 4.1.3.27), encoded by WP_055966554.1 or WP_055966841.1 or WP_055966843.1 or (WP_055966554.1 and WP_055966843.1) or (WP_055966841.1 and WP_055966843.1).
- Anthranilate + 5-Phospho-alpha-D-ribose 1-diphosphate => Diphosphate + N-(5-Phospho-D-ribosyl)anthranilate in the cytosol. Anthranilate phosphoribosyltransferase (EC 2.4.2.18), encoded by WP_035398277.1 or WP_055966841.1.
- N-(5-Phospho-D-ribosyl)anthranilate => 1-(2-Carboxyphenylamino)-1-deoxy-D-ribulose 5-phosphate in the cytosol. Phosphoribosylanthranilate isomerase (irreversible) (EC 5.3.1.24), encoded by WP_035398273.1.
- 1-(2-Carboxyphenylamino)-1-deoxy-D-ribulose 5-phosphate + H+ => C'-(3-Indolyl)-glycerol 3-phosphate + CO_2 + H_2O in the cytosol. Indole-3-glycerol-phosphate synthase (EC 4.1.1.48), encoded by WP_035398275.1.
- C'-(3-Indolyl)-glycerol 3-phosphate + L-Serine => Glyceraldehyde 3-phosphate + H_2O + L-Tryptophan in the cytosol. Tryptophan synthase (indoleglycerol phosphate) (EC 4.2.1.20), encoded by WP_023467602.1 or (WP_023467602.1 and WP_055966839.1).
- H_2O + Indole 3 acetaldehyde + NAD+ => 2 H+ + Indole 3 acetate + NADH in the cytosol. Aldehyde dehydrogenase (indole-3-acetaldehyde, NAD) (EC 1.2.1.3), encoded by WP_035398803.1 or WP_055968451.1 or WP_055970164.1 or WP_235515876.1.
- C'-(3-Indolyl)-glycerol 3-phosphate => Glyceraldehyde 3-phosphate + Indole in the cytosol. Tryptophan synthase (indoleglycerol phosphate) (EC 4.1.2.8, 4.2.1.20), encoded by WP_023467602.1.
- Indole + L-Serine => H_2O + L-Tryptophan in the cytosol. Tryptophan synthase (indole) (EC 4.2.1.122, 4.2.1.20), encoded by WP_023467602.1 or (WP_023467602.1 and WP_055966839.1).
- Chorismate + Ammonium => Anthranilate + H_2O + H+ + Pyruvate in the cytosol. Anthranilate synthase 2 (EC 4.1.3.27), encoded by WP_055966554.1 or (WP_055966841.1 and WP_055966843.1).
- (S)-3-Hydroxybutanoyl-CoA + NAD+ => Acetoacetyl-CoA + H+ + NADH in the cytosol. 3-hydroxyacyl-CoA dehydrogenase (acetoacetyl-CoA) (EC 1.1.1.35), encoded by WP_055970167.1.
- 3-Oxooctadecanoyl-CoA + H+ + NADH <=> (S)-3-Hydroxyoctadecanoyl-CoA + NAD+ in the cytosol. 3-hydroxyacyl-CoA dehydrogenase (3-oxooctadecanoyl-CoA), peroxisomal (EC 1.1.1.35), encoded by WP_055970167.1.
- (S)-3-Hydroxyoctadecanoyl-CoA + NAD+ => 3-Oxooctadecanoyl-CoA + H+ + NADH in the cytosol. 3-hydroxyacyl-CoA dehydrogenase (3-oxooctadecanoyl-CoA) (EC 1.1.1.35), encoded by WP_023466997.1.